Terpenoid backbone biosynthesis in an organism or community that the file does not name
Subsystem of SRR9220164.asm1 (Gibbons-Lab/2021_microbiome_course_data), a genome-scale metabolic model of an organism or community that the file does not name. It holds 6 reactions and 4 genes.
The model file names no subsystems; reactions are grouped by the subsystem or pathway that their identifiers have in BiGG, VMH, KEGG or MetaCyc, so a group may be only a fragment of its pathway.

1. MECDPDH4E
   2-C-methyl-D-erythritol 2,4-cyclodiphosphate + Reduced ferredoxin + H+ <-> Oxidized ferredoxin + 1-hydroxy-2-methyl-2-(E)-butenyl 4-diphosphate + H2O  (cytosol)
   Genes: k141_158_62

2. 1-hydroxy-2-methyl-2-(E)-butenyl 4-diphosphate reductase (dmpp) (DMPPS_syn), EC 1.17.1.2
   1-hydroxy-2-methyl-2-(E)-butenyl 4-diphosphate + H+ + NADPH -> Dimethylallyl diphosphate + H2O + NADP+  (cytosol)
   Genes: k141_298_82

3. 1-hydroxy-2-methyl-2-(E)-butenyl 4-diphosphate reductase (ipdp) (IPDPS_syn), EC 1.17.1.2
   1-hydroxy-2-methyl-2-(E)-butenyl 4-diphosphate + H+ + NADPH -> H2O + Isopentenyl diphosphate + NADP+  (cytosol)
   Genes: k141_298_82

4. Geranylgeranyltranstransferase (GGTT), EC 2.5.1.81
   Geranylgeranyl diphosphate + Isopentenyl diphosphate -> All trans Pentaprenyl diphosphate + Diphosphate  (cytosol)
   Genes: k141_3_26 or k141_72_36

5. Trans pentaprenyltranstransferase (PPTT), EC 2.5.1.-
   Isopentenyl diphosphate + All trans Pentaprenyl diphosphate -> All trans Hexaprenyl diphosphate + Diphosphate  (cytosol)
   Genes: k141_72_36

6. 2C-methyl-D-erythritol 2,4 cyclodiphosphate dehydratase (MECDPDH_syn)
   2-C-methyl-D-erythritol 2,4-cyclodiphosphate + NADPH -> 1-hydroxy-2-methyl-2-(E)-butenyl 4-diphosphate + H2O + NADP+  (cytosol)
   Genes: k141_158_62

Genes: k141_298_82, k141_3_26, k141_72_36, k141_158_62